Pathway: Microbial metabolism in diverse environments - Lactobacillus taiwanensis
KEGG pathway lta01120
Organism: Lactobacillus taiwanensis (Prokaryotes > Bacteria > Bacilli > Lactobacillus)
Genes are placed on KEGG's reference pathway by orthology. The organism may not use every step.
Class: Pathway map

[Pentose phosphate pathway, oxidative phase, glucose-6P => ribulose-5P (module M00006, complete in this genome)]
Step 1: beta-D-Glucose 6-phosphate <=> D-Glucono-1,5-lactone 6-phosphate. beta-D-Glucose 6-phosphate + NADP+ <=> D-Glucono-1,5-lactone 6-phosphate + NADPH + H+ (R02736, EC 1.1.1.363, 1.1.1.49). Catalysed by glucose-6-phosphate 1-dehydrogenase: H1A07_02290. Alternatively: beta-D-Glucose 6-phosphate + NAD+ <=> D-Glucono-1,5-lactone 6-phosphate + NADH + H+ (R10907, EC 1.1.1.363). Catalysed by glucose-6-phosphate 1-dehydrogenase: H1A07_02290.
Step 2: D-Glucono-1,5-lactone 6-phosphate <=> 6-Phospho-D-gluconate. D-Glucono-1,5-lactone 6-phosphate + H2O <=> 6-Phospho-D-gluconate (R02035, EC 3.1.1.31). Catalysed by 6-phosphogluconolactonase: H1A07_06775.
Step 3: 6-Phospho-D-gluconate <=> D-Ribulose 5-phosphate. 6-Phospho-D-gluconate + NADP+ <=> D-Ribulose 5-phosphate + CO2 + NADPH + H+ (R01528, EC 1.1.1.44). Catalysed by 6-phosphogluconate dehydrogenase: gndA (H1A07_09220). Alternatively: 6-Phospho-D-gluconate + NAD+ <=> D-Ribulose 5-phosphate + CO2 + NADH + H+ (R10221, EC 1.1.1.343). Catalysed by 6-phosphogluconate dehydrogenase: gndA.

[Phosphate acetyltransferase-acetate kinase pathway, acetyl-CoA => acetate (module M00579, complete in this genome)]
Step 1: Acetyl-CoA <=> Acetyl phosphate. Acetyl-CoA + Orthophosphate <=> CoA + Acetyl phosphate (R00230, EC 2.3.1.8). Catalysed by phosphate acetyltransferase: pta (H1A07_06495).
Step 2: Acetyl phosphate <=> Acetate. ATP + Acetate <=> ADP + Acetyl phosphate (R00315, EC 2.7.2.1). Catalysed by acetate kinase: H1A07_06355.

[Pentose phosphate pathway (Pentose phosphate cycle) (module M00004, partly present)]
Step 1: beta-D-Glucose 6-phosphate <=> D-Glucono-1,5-lactone 6-phosphate. Reaction R02736 (H1A07_02290), as in step 1 of module M00006. Alternatively: Reaction R10907 (H1A07_02290), as in step 1 of module M00006.
Step 2: D-Glucono-1,5-lactone 6-phosphate <=> 6-Phospho-D-gluconate. Reaction R02035 (H1A07_06775), as in step 2 of module M00006.
Step 3: 6-Phospho-D-gluconate <=> D-Ribulose 5-phosphate. Reaction R01528 (gndA), as in step 3 of module M00006. Alternatively: Reaction R10221 (gndA), as in step 3 of module M00006.
Step 4: D-Ribulose 5-phosphate <=> D-Xylulose 5-phosphate (R01529, EC 5.1.3.1). Catalysed by ribulose-phosphate 3-epimerase: rpe (H1A07_03485).
Step 5: From the product of step 3: D-Ribulose 5-phosphate <=> D-Ribose 5-phosphate. D-Ribose 5-phosphate <=> D-Ribulose 5-phosphate (R01056, EC 5.3.1.6). Catalysed by ribose 5-phosphate isomerase A: rpiA (H1A07_03095).
Step 6: D-Ribose 5-phosphate + D-Xylulose 5-phosphate <=> Sedoheptulose 7-phosphate + D-Glyceraldehyde 3-phosphate. Reaction R01641. No gene is listed for this step.
Step 7: Sedoheptulose 7-phosphate + D-Glyceraldehyde 3-phosphate <=> D-Erythrose 4-phosphate + D-Fructose 6-phosphate. Reaction R08575. No gene is listed for this step.
Step 8: D-Erythrose 4-phosphate + D-Xylulose 5-phosphate <=> D-Fructose 6-phosphate + D-Glyceraldehyde 3-phosphate. Reaction R01067. No gene is listed for this step.
Step 9: D-Fructose 6-phosphate <=> alpha-D-Glucose 6-phosphate. alpha-D-Glucose 6-phosphate <=> D-Fructose 6-phosphate (R13199, EC 5.3.1.9). Catalysed by glucose-6-phosphate isomerase: H1A07_06045.
Step 10: alpha-D-Glucose 6-phosphate <=> beta-D-Glucose 6-phosphate (R02739, EC 5.3.1.9). Catalysed by glucose-6-phosphate isomerase: H1A07_06045.

[Reductive pentose phosphate cycle (Calvin cycle) (module M00165, partly present)]
Step 1: CO2 + D-Ribulose 1,5-bisphosphate <=> 3-Phospho-D-glycerate. Reaction R00024. No gene is listed for this step.
Step 2: 3-Phospho-D-glycerate <=> 3-Phospho-D-glyceroyl phosphate. ATP + 3-Phospho-D-glycerate <=> ADP + 3-Phospho-D-glyceroyl phosphate (R01512, EC 2.7.2.3). Catalysed by phosphoglycerate kinase: H1A07_06550.
Step 3: 3-Phospho-D-glyceroyl phosphate <=> D-Glyceraldehyde 3-phosphate. D-Glyceraldehyde 3-phosphate + Orthophosphate + NAD+ <=> 3-Phospho-D-glyceroyl phosphate + NADH + H+ (R01061, EC 1.2.1.12). Catalysed by glyceraldehyde 3-phosphate dehydrogenase (phosphorylating): gap (H1A07_06555).
Step 4: D-Glyceraldehyde 3-phosphate <=> Glycerone phosphate (R01015, EC 5.3.1.1). Catalysed by triosephosphate isomerase (TIM): H1A07_06545.
Step 5: D-Glyceraldehyde 3-phosphate + Glycerone phosphate <=> D-Fructose 1,6-bisphosphate. D-Fructose 1,6-bisphosphate <=> Glycerone phosphate + D-Glyceraldehyde 3-phosphate (R01068, EC 4.1.2.13). Catalysed by fructose-bisphosphate aldolase, class II: H1A07_02530.
Step 6: D-Fructose 1,6-bisphosphate <=> D-Fructose 6-phosphate. Reaction R00762. No gene is listed for this step.
Step 7: D-Fructose 6-phosphate + D-Glyceraldehyde 3-phosphate <=> D-Erythrose 4-phosphate + D-Xylulose 5-phosphate. Reaction R01067. No gene is listed for this step.
Step 8: D-Erythrose 4-phosphate + Glycerone phosphate <=> Sedoheptulose 1,7-bisphosphate. Sedoheptulose 1,7-bisphosphate <=> Glycerone phosphate + D-Erythrose 4-phosphate (R01829, EC 4.1.2.13). Catalysed by fructose-bisphosphate aldolase, class II: H1A07_02530.
Step 9: From the product of step 7: D-Erythrose 4-phosphate + D-Fructose 6-phosphate <=> Sedoheptulose 7-phosphate + D-Glyceraldehyde 3-phosphate. Reaction R08575. No gene is listed for this step.
Step 10: From the product of step 8: Sedoheptulose 1,7-bisphosphate <=> Sedoheptulose 7-phosphate. Reaction R01845. No gene is listed for this step.
Step 11: Sedoheptulose 7-phosphate + D-Glyceraldehyde 3-phosphate <=> D-Ribose 5-phosphate + D-Xylulose 5-phosphate. Reaction R01641. No gene is listed for this step.
Step 12: D-Ribose 5-phosphate <=> D-Ribulose 5-phosphate. Reaction R01056 (rpiA), as in step 5 of module M00004.
Step 13: From the product of step 11: D-Xylulose 5-phosphate <=> D-Ribulose 5-phosphate. Reaction R01529 (rpe), as in step 4 of module M00004.
Step 14: D-Ribulose 5-phosphate <=> D-Ribulose 1,5-bisphosphate. Reaction R01523. No gene is listed for this step.

[C4-dicarboxylic acid cycle, phosphoenolpyruvate carboxykinase type (module M00170, partly present)]
Step 1: Phosphoenolpyruvate <=> Oxaloacetate. Orthophosphate + Oxaloacetate <=> H2O + Phosphoenolpyruvate + CO2 (R00345, EC 4.1.1.31). Catalysed by phosphoenolpyruvate carboxylase: ppc (H1A07_04215).
Step 2: Oxaloacetate <=> L-Aspartate. Reaction R00355. No gene is listed for this step.
Step 3: L-Aspartate <=> Oxaloacetate. Reaction R00355. No gene is listed for this step.
Step 4: Oxaloacetate <=> Phosphoenolpyruvate. ATP + Oxaloacetate <=> ADP + Phosphoenolpyruvate + CO2 (R00341, EC 4.1.1.49). Catalysed by phosphoenolpyruvate carboxykinase (ATP): H1A07_00800.

[Further reactions]
Fumarate <=> (S)-Malate. (S)-Malate <=> Fumarate + H2O (R01082, EC 4.2.1.2). Catalysed by fumarate hydratase, class II: H1A07_03905.
Acetoacetyl-CoA <=> Acetyl-CoA. 2 Acetyl-CoA <=> CoA + Acetoacetyl-CoA (R00238, EC 2.3.1.9). Catalysed by acetyl-CoA C-acetyltransferase: H1A07_06905.
2-Hydroxymuconate <=> gamma-Oxalocrotonate (R03966, EC 5.3.2.6). Catalysed by 4-oxalocrotonate tautomerase: H1A07_03355.
Acetaldehyde <=> Acetyl-CoA. Acetaldehyde + CoA + NAD+ <=> Acetyl-CoA + NADH + H+ (R00228, EC 1.2.1.10). Catalysed by acetaldehyde dehydrogenase / alcohol dehydrogenase: adhE (H1A07_07575).
2-Hydroxy-5-methyl-cis,cis-muconate <=> 2-Oxo-5-methyl-cis-muconate (R05389, EC 5.3.2.6). Catalysed by 4-oxalocrotonate tautomerase: H1A07_03355.
5-Oxopentanoate <=> Glutarate. 5-Oxopentanoate + NAD+ + H2O <=> Glutarate + NADH + H+ (R02401, EC 1.2.1.20). Catalysed by succinate-semialdehyde dehydrogenase / glutarate-semialdehyde dehydrogenase: H1A07_07910.
Glycine <=> L-Serine. 5,10-Methylenetetrahydrofolate + Glycine + H2O <=> Tetrahydrofolate + L-Serine (R00945, EC 2.1.2.1). Catalysed by glycine hydroxymethyltransferase: H1A07_01400.
D-Glycerate <=> 2-Phospho-D-glycerate. D-Glycerate + ATP <=> 2-Phospho-D-glycerate + ADP (R08572, EC 2.7.1.165). Catalysed by glycerate 2-kinase: H1A07_04270.
2-Phospho-D-glycerate <=> Phosphoenolpyruvate. 2-Phospho-D-glycerate <=> Phosphoenolpyruvate + H2O (R00658, EC 4.2.1.11). Catalysed by enolase 1/2/3: eno (H1A07_03860), eno (H1A07_06540).
Formate + Tetrahydrofolate <=> 10-Formyltetrahydrofolate. Tetrahydrofolate + Formate + ATP <=> ADP + Orthophosphate + 10-Formyltetrahydrofolate (R00943, EC 6.3.4.3). Catalysed by formate--tetrahydrofolate ligase: H1A07_04570.
10-Formyltetrahydrofolate <=> 5,10-Methenyltetrahydrofolate. 5,10-Methenyltetrahydrofolate + H2O <=> 10-Formyltetrahydrofolate + H+ (R01655, EC 3.5.4.9). Catalysed by methylenetetrahydrofolate dehydrogenase (NADP+) / methenyltetrahydrofolate cyclohydrolase: H1A07_03410.
5,10-Methenyltetrahydrofolate <=> 5,10-Methylenetetrahydrofolate. 5,10-Methylenetetrahydrofolate + NADP+ <=> 5,10-Methenyltetrahydrofolate + NADPH (R01220, EC 1.5.1.5). Catalysed by methylenetetrahydrofolate dehydrogenase (NADP+) / methenyltetrahydrofolate cyclohydrolase: H1A07_03410.
Coenzyme F420-0 <=> Coenzyme F420-1. Coenzyme F420-0 + GTP + L-Glutamate <=> Coenzyme F420-1 + GDP + Orthophosphate (R09399, EC 6.3.2.31). Catalysed by coenzyme F420-0:L-glutamate ligase / coenzyme F420-1:gamma-L-glutamate ligase: H1A07_04405.
Coenzyme F420-1 <=> Coenzyme F420. Coenzyme F420-1 + GTP + L-Glutamate <=> Coenzyme F420 + GDP + Orthophosphate (R09400, EC 6.3.2.34). Catalysed by coenzyme F420-0:L-glutamate ligase / coenzyme F420-1:gamma-L-glutamate ligase: H1A07_04405.
L-Aspartate <=> 4-Phospho-L-aspartate. ATP + L-Aspartate <=> ADP + 4-Phospho-L-aspartate (R00480, EC 2.7.2.4). Catalysed by aspartate kinase: H1A07_01220.
4-Phospho-L-aspartate <=> L-Aspartate 4-semialdehyde. L-Aspartate 4-semialdehyde + Orthophosphate + NADP+ <=> 4-Phospho-L-aspartate + NADPH + H+ (R02291, EC 1.2.1.11). Catalysed by aspartate-semialdehyde dehydrogenase: H1A07_01255.
D-Fructose 6-phosphate <=> D-Fructose 1,6-bisphosphate. ATP + D-Fructose 6-phosphate <=> ADP + D-Fructose 1,6-bisphosphate (R00756, EC 2.7.1.11). Catalysed by 6-phosphofructokinase 1: pfkA (H1A07_05225).
Pyruvate <=> Phosphoenolpyruvate. ATP + Pyruvate <=> ADP + Phosphoenolpyruvate (R00200, EC 2.7.1.40). Catalysed by pyruvate kinase: pyk (H1A07_05220).
Succinate semialdehyde <=> Succinate. Succinate semialdehyde + NAD+ + H2O <=> Succinate + NADH + H+ (R00713, EC 1.2.1.16). Catalysed by succinate-semialdehyde dehydrogenase / glutarate-semialdehyde dehydrogenase: H1A07_07910.
Succinate semialdehyde <=> Succinate. Succinate semialdehyde + NADP+ + H2O <=> Succinate + NADPH + H+ (R00714, EC 1.2.1.16, 1.2.1.79). Catalysed by succinate-semialdehyde dehydrogenase / glutarate-semialdehyde dehydrogenase: H1A07_07910.
D-Fructose 6-phosphate <=> D-Erythrose 4-phosphate. D-Fructose 6-phosphate + Orthophosphate <=> Acetyl phosphate + D-Erythrose 4-phosphate + H2O (R00761, EC 4.1.2.22). Catalysed by xylulose-5-phosphate/fructose-6-phosphate phosphoketolase: H1A07_03125.
D-Ribose 5-phosphate <=> 5-Phospho-alpha-D-ribose 1-diphosphate. ATP + D-Ribose 5-phosphate <=> AMP + 5-Phospho-alpha-D-ribose 1-diphosphate (R01049, EC 2.7.6.1). Catalysed by ribose-phosphate pyrophosphokinase: H1A07_00535, H1A07_01135.
L-Serine <=> 5,10-Methylenetetrahydromethanopterin. L-Serine + 5,6,7,8-Tetrahydromethanopterin <=> 5,10-Methylenetetrahydromethanopterin + Glycine + H2O (R09099, EC 2.1.2.1). Catalysed by glycine hydroxymethyltransferase: H1A07_01400.
2-Phospho-D-glycerate <=> 3-Phospho-D-glycerate (R01518, EC 5.4.2.11). Catalysed by 2,3-bisphosphoglycerate-dependent phosphoglycerate mutase: H1A07_00880, H1A07_01780, H1A07_02665, H1A07_04450.
alpha-D-Glucose 6-phosphate <=> beta-D-Fructose 6-phosphate (R02740, EC 5.3.1.9). Catalysed by glucose-6-phosphate isomerase: H1A07_06045.
D-Gluconic acid <=> 6-Phospho-D-gluconate. ATP + D-Gluconic acid <=> ADP + 6-Phospho-D-gluconate (R01737, EC 2.7.1.12). Catalysed by gluconokinase: H1A07_01930.
L-Aspartate 4-semialdehyde <=> (2S,4S)-4-Hydroxy-2,3,4,5-tetrahydrodipicolinate. L-Aspartate 4-semialdehyde + Pyruvate <=> (2S,4S)-4-Hydroxy-2,3,4,5-tetrahydrodipicolinate + H2O (R10147, EC 4.3.3.7). Catalysed by 4-hydroxy-tetrahydrodipicolinate synthase: dapA (H1A07_01240).
Ammonia <=> L-Glutamine. ATP + L-Glutamate + Ammonia <=> ADP + Orthophosphate + L-Glutamine (R00253, EC 6.3.1.2). Catalysed by glutamine synthetase: glnA (H1A07_06930).
3'-Phosphoadenylyl sulfate <=> Adenylyl sulfate. 3'-Phosphoadenylyl sulfate + H2O <=> Adenylyl sulfate + Orthophosphate (R00508, EC 3.1.3.7). Catalysed by bifunctional oligoribonuclease and PAP phosphatase NrnA: H1A07_02300.
D-Glucose 1-phosphate <=> UDP-glucose. UTP + D-Glucose 1-phosphate <=> Diphosphate + UDP-glucose (R00289, EC 2.7.7.9). Catalysed by UTP--glucose-1-phosphate uridylyltransferase: galU (H1A07_03200).
(R)-Lactate <=> Pyruvate. (R)-Lactate + NAD+ <=> Pyruvate + NADH + H+ (R00704, EC 1.1.1.28). Catalysed by D-lactate dehydrogenase: H1A07_00250.
Ethanol <=> Acetaldehyde. Ethanol + NAD+ <=> Acetaldehyde + NADH + H+ (R00754, EC 1.1.1.1). Catalysed by alcohol dehydrogenase: H1A07_04970; acetaldehyde dehydrogenase / alcohol dehydrogenase: adhE.
D-Fructose 1-phosphate <=> Glycerone phosphate. D-Fructose 1-phosphate <=> Glycerone phosphate + D-Glyceraldehyde (R02568, EC 4.1.2.13). Catalysed by fructose-bisphosphate aldolase, class II: H1A07_02530.
alpha-D-Glucose <=> beta-D-Glucose (R01602, EC 5.1.3.3). Catalysed by aldose 1-epimerase: H1A07_06610.
D-Glucose 1-phosphate <=> alpha-D-Glucose 6-phosphate (R00959, EC 5.4.2.2). Catalysed by phosphoglucomutase: H1A07_06605.
Butanal <=> Butanoyl-CoA. Butanal + CoA + NAD+ <=> Butanoyl-CoA + NADH + H+ (R01172, EC 1.2.1.10). Catalysed by acetaldehyde dehydrogenase / alcohol dehydrogenase: adhE.
Benzoyl phosphate <=> Benzoate. Benzoyl phosphate + H2O <=> Benzoate + Orthophosphate (R01421, EC 3.6.1.7). Catalysed by acylphosphatase: H1A07_07010.
(S)-Lactate <=> Pyruvate. (S)-Lactate + NAD+ <=> Pyruvate + NADH + H+ (R00703, EC 1.1.1.27). Catalysed by L-lactate dehydrogenase: H1A07_01455, H1A07_03915, H1A07_07465.
LL-2,6-Diaminoheptanedioate <=> meso-2,6-Diaminoheptanedioate (R02735, EC 5.1.1.7). Catalysed by diaminopimelate epimerase: H1A07_01215.
meso-2,6-Diaminoheptanedioate <=> L-Lysine. meso-2,6-Diaminoheptanedioate <=> L-Lysine + CO2 (R00451, EC 4.1.1.20). Catalysed by diaminopimelate decarboxylase: lysA (H1A07_01225).
D-Fructose <=> D-Fructose 1-phosphate. Protein N(pi)-phospho-L-histidine + D-Fructose <=> Protein histidine + D-Fructose 1-phosphate (R03232, EC 2.7.1.202). Catalysed by fructose PTS system EIIBC or EIIC component: H1A07_08385.
2,3,4,5-Tetrahydrodipicolinate <=> (2S,4S)-4-Hydroxy-2,3,4,5-tetrahydrodipicolinate. 2,3,4,5-Tetrahydrodipicolinate + NAD+ + H2O <=> (2S,4S)-4-Hydroxy-2,3,4,5-tetrahydrodipicolinate + NADH + H+ (R04198, EC 1.17.1.8). Catalysed by 4-hydroxy-tetrahydrodipicolinate reductase: H1A07_01245.
2,3,4,5-Tetrahydrodipicolinate <=> (2S,4S)-4-Hydroxy-2,3,4,5-tetrahydrodipicolinate. 2,3,4,5-Tetrahydrodipicolinate + NADP+ + H2O <=> (2S,4S)-4-Hydroxy-2,3,4,5-tetrahydrodipicolinate + NADPH + H+ (R04199, EC 1.17.1.8). Catalysed by 4-hydroxy-tetrahydrodipicolinate reductase: H1A07_01245.
trans-3-Chloro-2-propene-1-ol <=> trans-3-Chloroallyl aldehyde. trans-3-Chloro-2-propene-1-ol + NAD+ <=> trans-3-Chloroallyl aldehyde + NADH + H+ (R05233, EC 1.1.1.1). Catalysed by alcohol dehydrogenase: H1A07_04970; acetaldehyde dehydrogenase / alcohol dehydrogenase: adhE.
cis-3-Chloro-2-propene-1-ol <=> cis-3-Chloroallyl aldehyde. cis-3-Chloro-2-propene-1-ol + NAD+ <=> cis-3-Chloroallyl aldehyde + NADH + H+ (R05234, EC 1.1.1.1). Catalysed by alcohol dehydrogenase: H1A07_04970; acetaldehyde dehydrogenase / alcohol dehydrogenase: adhE.
1-Hydroxymethylnaphthalene <=> 1-Naphthaldehyde. 1-Hydroxymethylnaphthalene + NAD+ <=> 1-Naphthaldehyde + NADH + H+ (R06917, EC 1.1.1.1). Catalysed by alcohol dehydrogenase: H1A07_04970; acetaldehyde dehydrogenase / alcohol dehydrogenase: adhE.
(2-Naphthyl)methanol <=> 2-Naphthaldehyde. (2-Naphthyl)methanol + NAD+ <=> 2-Naphthaldehyde + NADH + H+ (R06927, EC 1.1.1.1). Catalysed by alcohol dehydrogenase: H1A07_04970; acetaldehyde dehydrogenase / alcohol dehydrogenase: adhE.
Gallate <=> 1,2,3-Trihydroxybenzene. Gallate <=> 1,2,3-Trihydroxybenzene + CO2 (R03247, EC 4.1.1.59). Catalysed by gallate decarboxylase subunit C: H1A07_04235; gallate decarboxylase subunit B: H1A07_04240; gallate decarboxylase subunit D: H1A07_04245.
scyllo-Inositol <=> 2,4,6/3,5-Pentahydroxycyclohexanone. scyllo-Inositol + NADP+ <=> 2,4,6/3,5-Pentahydroxycyclohexanone + NADPH + H+ (R09954, EC 1.1.1.-). Catalysed by scyllo-inositol 2-dehydrogenase (NADP+): H1A07_00855.

[Modules complete in this genome]
Pentose phosphate pathway, oxidative phase, glucose-6P => ribulose-5P (M00006)
Phosphate acetyltransferase-acetate kinase pathway, acetyl-CoA => acetate (M00579)
